One subsystem of AGORA2 Staphylococcus aureus PM1, a genome-scale metabolic model of Staphylococcus aureus PM1, version 2.01: 3 reactions and 3 genes.

1. L-arabinitol:NADP oxidoreductase, EC 1.1.1.21
   L-arabinitol + NADP+ <-> L-arabinose + H+ + NADPH  (cytosol)
   Genes: SAPM1_RS02975 or SAPM1_RS11070

2. L-ribulose-5-phosphate 3-epimerase, EC 5.1.3.22, 5.-.-.-
   L-Ribulose 5-phosphate <-> L-Xylulose 5-phosphate  (cytosol)
   Genes: 1147034.3.1375_38.peg

3. UDPglucoseNAD+ oxidoreductase, EC 1.1.1.22
   H2O + 2 NAD+ + UDPglucose <-> 3 H+ + 2 NADH + UDP-D-glucuronate  (cytosol)

Genes: SAPM1_RS02975, SAPM1_RS11070, 1147034.3.1375_38.peg

Subsystem: Pentose and glucuronate interconversions